One subsystem of AGORA2 Blautia torques ERR1022404, a genome-scale metabolic model of Blautia torques ERR1022404, version 2.01: 5 reactions and 22 genes.

1. glutamate racemase, EC 5.1.1.3
   D-Glutamate <=> L-glutamate  (cytosol)
   Genes: ERR1022404.contigs.RAST.CDS.3224 or ERR1022404.contigs.RAST.CDS.4410

2. Glutamine Synthetase, EC 6.3.1.2
   ATP + L-glutamate + Ammonium => ADP + L-glutamine + H+ + phosphate  (cytosol)
   Genes: (ERR1022404.contigs.RAST.CDS.6170 or ERR1022404.contigs.RAST.CDS.2093) or (ERR1022404.contigs.RAST.CDS.453 or ERR1022404.contigs.RAST.CDS.2094)

3. glutaminase, EC 1.4.1.13, 1.4.7.1, 3.5.1.2, 3.5.1.38, 4.3.3.6, 6.3.4.2, 6.3.5.2, 6.3.5.4, 6.3.5.5
   L-glutamine + H2O => L-glutamate + Ammonium  (cytosol)
   Genes: ERR1022404.contigs.RAST.CDS.2371 or ERR1022404.contigs.RAST.CDS.5228

4. glutamate dehydrogenase (NADP), EC 1.4.1.4
   L-glutamate + H2O + NADP+ <=> 2-Oxoglutarate + H+ + NADPH + Ammonium  (cytosol)
   Genes: ERR1022404.contigs.RAST.CDS.1013 or ERR1022404.contigs.RAST.CDS.3966

5. L-Glutamate:NADP+ oxidoreductase (transaminating), EC 1.4.1.13
   2 L-glutamate + NADP+ <=> 2-Oxoglutarate + L-glutamine + H+ + NADPH  (cytosol)
   Genes: (ERR1022404.contigs.RAST.CDS.3764 or ERR1022404.contigs.RAST.CDS.5314 or ERR1022404.contigs.RAST.CDS.1377 or ERR1022404.contigs.RAST.CDS.1889 or ERR1022404.contigs.RAST.CDS.1011 or ERR1022404.contigs.RAST.CDS.4514) and (ERR1022404.contigs.RAST.CDS.1931 or ERR1022404.contigs.RAST.CDS.1376 or ERR1022404.contigs.RAST.CDS.2920 or ERR1022404.contigs.RAST.CDS.2636 or ERR1022404.contigs.RAST.CDS.5313 or ERR1022404.contigs.RAST.CDS.5216)

Subsystem: Glutamate metabolism